EMBL GEMs Lactobacillus pontis DSM 8475: Cofactor and Prosthetic Group Biosynthesis
Organism: Lactobacillus pontis DSM 8475
62 reactions and 37 genes.
The model file names no subsystems; reactions are grouped by the subsystem or pathway that their identifiers have in BiGG, VMH, KEGG or MetaCyc, so a group may be only a fragment of its pathway.

reaction | equation | compartment | EC | gene rule | PMID
Biotin synthase | Dethiobiotin + 2 Sulfur <=> Biotin + Hydrogen sulfide | cytosol | 2.8.1.6 | - | -
1-hydroxy-2-methyl-2-(E)-butenyl 4-diphosphate reductase (dmpp) | H+ + 1-hydroxy-2-methyl-2-(E)-butenyl 4-diphosphate + Nicotinamide adenine dinucleotide - reduced => Dimethylallyl diphosphate + H2O + Nicotinamide adenine dinucleotide | cytosol | 1.17.1.2 | rpsA [WP_057808258_1] | -
Dimethylallyltranstransferase | Dimethylallyl diphosphate + Isopentenyl diphosphate => Geranyl diphosphate + Diphosphate | cytosol | 2.5.1.1 | LP475_RS05505 [WP_057806122_1] | -
Geranyltranstransferase | Geranyl diphosphate + Isopentenyl diphosphate => Farnesyl diphosphate + Diphosphate | cytosol | 2.5.1.10 | LP475_RS05505 [WP_057806122_1] | -
Octaprenyl pyrophosphate synthase | Farnesyl diphosphate + 5 Isopentenyl diphosphate => All-trans-Octaprenyl diphosphate + 5 Diphosphate | cytosol | 2.5.1.90 | - | -
1,4-dihydroxy-2-naphthoate octaprenyltransferase | 1,4-Dihydroxy-2-naphthoate + H+ + All-trans-Octaprenyl diphosphate => 2-Demethylmenaquinol 8 + CO2 + Diphosphate | cytosol | 2.5.1.74 | - | -
S-adenosylmethione:2-demthylmenaquinole methyltransferase (menaquinone 8) | 2-Demethylmenaquinol 8 + S-Adenosyl-L-methionine => S-Adenosyl-L-homocysteine + H+ + Menaquinol 8 | cytosol | 2.1.1.163 | - | -
Isopentenyl-diphosphate D-isomerase | Isopentenyl diphosphate <=> Dimethylallyl diphosphate | cytosol | 5.3.3.2 | WP_057807631.1 | -
1-deoxy-D-xylulose 5-phosphate synthase | Glyceraldehyde 3-phosphate + H+ + Pyruvate => CO2 + 1-deoxy-D-xylulose 5-phosphate | cytosol | 2.2.1.7 | LP475_RS04330 [WP_057806258_1] | -
1-deoxy-D-xylulose reductoisomerase | 1-deoxy-D-xylulose 5-phosphate + H+ + Nicotinamide adenine dinucleotide phosphate - reduced => 2-C-methyl-D-erythritol 4-phosphate + Nicotinamide adenine dinucleotide phosphate | cytosol | 1.1.1.267 | - | -
2-C-methyl-D-erythritol 4-phosphate cytidylyltransferase | 2-C-methyl-D-erythritol 4-phosphate + CTP + H+ => 4-(cytidine 5'-diphospho)-2-C-methyl-D-erythritol + Diphosphate | cytosol | 2.7.7.60 | - | -
4-(cytidine 5'-diphospho)-2-C-methyl-D-erythritol kinase | 4-(cytidine 5'-diphospho)-2-C-methyl-D-erythritol + ATP => 2-phospho-4-(cytidine 5'-diphospho)-2-C-methyl-D-erythritol + ADP + H+ | cytosol | 2.7.1.148 | ispE [WP_057806474_1] | -
2-C-methyl-D-erythritol 2,4-cyclodiphosphate synthase | 2-phospho-4-(cytidine 5'-diphospho)-2-C-methyl-D-erythritol => 2-C-methyl-D-erythritol 2,4-cyclodiphosphate + CMP | cytosol | 4.6.1.12 | - | -
Glutathione oxidoreductase | Oxidized glutathione + H+ + Nicotinamide adenine dinucleotide phosphate - reduced <=> 2 Reduced glutathione + Nicotinamide adenine dinucleotide phosphate | cytosol | 1.8.1.7 | LP475_RS08220 [WP_057805647_1] | -
GTP cyclohydrolase I | GTP + H2O => 2-Amino-4-hydroxy-6-(erythro-1,2,3-trihydroxypropyl)dihydropteridine triphosphate + Formate + H+ | cytosol | 3.5.4.16 | - | -
Dihydroneopterin triphosphate pyrophosphatase | 2-Amino-4-hydroxy-6-(erythro-1,2,3-trihydroxypropyl)dihydropteridine triphosphate + H2O => Dihydroneopterin monophosphate + H+ + Diphosphate | cytosol | 3.6.1.67 | LP475_RS00840 [WP_057805907_1] or LP475_RS03835 [WP_057808255_1] | -
Dihydroneopterin monophosphate dephosphorylase | Dihydroneopterin monophosphate + H2O => Dihydroneopterin + Phosphate | cytosol | 3.6.1.- | LP475_RS00840 [WP_057805907_1] or LP475_RS03835 [WP_057808255_1] | -
Dihydroneopterin aldolase reversible | Dihydroneopterin <=> 6-hydroxymethyl dihydropterin + Glycolaldehyde | cytosol | 4.1.2.25 | fsa [WP_057805997_1] | -
6-hydroxymethyl-dihydropterin pyrophosphokinase | 6-hydroxymethyl dihydropterin + ATP => 6-hydroxymethyl-dihydropterin pyrophosphate + AMP + H+ | cytosol | 2.7.6.3 | - | -
Dihydropteroate synthase | 4-Aminobenzoate + 6-hydroxymethyl-dihydropterin pyrophosphate => Dihydropteroate + Diphosphate | cytosol | 2.5.1.15 | - | -
Dihydrofolate synthase | ATP + Dihydropteroate + L-Glutamate => ADP + 7,8-Dihydrofolate + H+ + Phosphate | cytosol | 6.3.2.17 | LP475_RS02635 [WP_057807090_1] | -
Dihydrofolate reductase | 7,8-Dihydrofolate + H+ + Nicotinamide adenine dinucleotide phosphate - reduced <=> Nicotinamide adenine dinucleotide phosphate + 5,6,7,8-Tetrahydrofolate | cytosol | 1.5.1.3 | LP475_RS03890 [WP_057808344_1] | -
GTP diphosphokinase | ATP + GTP => AMP + Guanosine 3'-diphosphate 5'-triphosphate + H+ | cytosol | 2.7.6.5 | yjbM [WP_057808074_1] or LP475_RS03665 [WP_057808226_1] | -
Guanosine 3'-diphosphate 5'-triphosphate 3'-diphosphatase | Guanosine 3'-diphosphate 5'-triphosphate + H2O => GTP + Diphosphate | cytosol | 3.1.7.2 | - | -
Guanosine-5'-triphosphate,3'-diphosphate diphosphatase | Guanosine 3'-diphosphate 5'-triphosphate + H2O => H+ + Phosphate + Guanosine 3',5'-bis(diphosphate) | cytosol | 3.6.1.40 | LP475_RS01900 [WP_057807418_1] | -
Guanosine-3',5'-bis(diphosphate) 3'-diphosphatase | H2O + Guanosine 3',5'-bis(diphosphate) => GDP + Diphosphate | cytosol | 3.1.7.2 | - | -
Hydroxyethylthiazole kinase | 4-Methyl-5-(2-hydroxyethyl)-thiazole + ATP => 4-Methyl-5-(2-phosphoethyl)-thiazole + ADP + H+ | cytosol | 2.7.1.50 | WP_083479947.1 | -
Thiamine-phosphate diphosphorylase | 2-Methyl-4-amino-5-hydroxymethylpyrimidine diphosphate + 4-Methyl-5-(2-phosphoethyl)-thiazole + H+ => Diphosphate + Thiamin monophosphate | cytosol | 2.5.1.3 | thiD [WP_057806650_1] | -
Thiamine-phosphate kinase | ATP + Thiamin monophosphate => ADP + Thiamine diphosphate | cytosol | 2.7.4.16 | - | -
Acidphosphatase | 2 H2O + Thiamine diphosphate => H+ + 2 Phosphate + Thiamin | cytosol | 3.1.3.2 | - | -
Hydroxymethylpyrimidine kinase (ATP) | 4-Amino-5-hydroxymethyl-2-methylpyrimidine + ATP => 4-Amino-2-methyl-5-phosphomethylpyrimidine + ADP + H+ | cytosol | 2.7.1.49 | thiD [WP_057806650_1] | -
Phosphomethylpyrimidine kinase | 4-Amino-2-methyl-5-phosphomethylpyrimidine + ATP => 2-Methyl-4-amino-5-hydroxymethylpyrimidine diphosphate + ADP | cytosol | 2.7.4.7 | thiD [WP_057806650_1] | -
2-Methyl-4-amino-5-hydroxymethylpyrimidine diphosphatase | 2-Methyl-4-amino-5-hydroxymethylpyrimidine diphosphate + H2O => 4-Amino-2-methyl-5-phosphomethylpyrimidine + H+ + Phosphate | cytosol | - | yidA [WP_057806450_1] or LP475_RS02270 [WP_057806979_1] | -
1-hydroxy-2-methyl-2-(E)-butenyl 4-diphosphate reductase (ipdp) | H+ + 1-hydroxy-2-methyl-2-(E)-butenyl 4-diphosphate + Nicotinamide adenine dinucleotide - reduced => H2O + Isopentenyl diphosphate + Nicotinamide adenine dinucleotide | cytosol | 1.17.1.2 | rpsA [WP_057808258_1] | -
NAD diphosphatase | H2O + Nicotinamide adenine dinucleotide => AMP + 2 H+ + NMN | cytosol | 3.6.1.9 | WP_057805781.1 | -
Nicotinamide-nucleotide adenylyltransferase | ATP + H+ + NMN => Nicotinamide adenine dinucleotide + Diphosphate | cytosol | 2.7.7.18 | WP_057806734.1 | -
NAD kinase | ATP + Nicotinamide adenine dinucleotide => ADP + H+ + Nicotinamide adenine dinucleotide phosphate | cytosol | 2.7.1.23 | LP475_RS03060 [WP_057808075_1] | -
NAD nucleosidase | H2O + Nicotinamide adenine dinucleotide => ADPribose + H+ + Nicotinamide | cytosol | 3.5.1.- | - | -
Nicotinamidase | H2O + Nicotinamide => Nicotinate + Ammonium | cytosol | 3.5.1.19 | WP_083479903.1 | -
NADP phosphatase | H2O + Nicotinamide adenine dinucleotide phosphate => Nicotinamide adenine dinucleotide + Phosphate | cytosol | 3.1.3.- | - | -
NAD synthase (nh3) | ATP + Deamino-NAD+ + Ammonium => AMP + H+ + Nicotinamide adenine dinucleotide + Diphosphate | cytosol | 6.3.1.5 | nadE [WP_057807536_1] | -
Naphthoate synthase | O-Succinylbenzoyl-CoA => Coenzyme A + 1,4-Dihydroxy-2-naphthoate | cytosol | 4.1.3.36 | - | -
Pantothenate kinase | ATP + (R)-Pantothenate => D-4'-Phosphopantothenate + ADP + H+ | cytosol | 2.7.1.33 | coaA [WP_057805993_1] or udk [WP_057806774_1] | -
Phosphopantothenate-cysteine ligase | D-4'-Phosphopantothenate + CTP + L-Cysteine => N-((R)-4-Phosphopantothenoyl)-L-cysteine + CMP + H+ + Diphosphate | cytosol | 6.3.2.5 | WP_083479774.1 | -
Phosphopantothenoylcysteine decarboxylase | N-((R)-4-Phosphopantothenoyl)-L-cysteine + H+ => CO2 + Pantetheine 4'-phosphate | cytosol | 4.1.1.36 | WP_083479774.1 | -
Pantetheine-phosphate adenylyltransferase | ATP + H+ + Pantetheine 4'-phosphate => Dephospho-CoA + Diphosphate | cytosol | 2.7.7.3 | coaD [WP_057808168_1] | -
Dephospho-CoA kinase | ATP + Dephospho-CoA => ADP + Coenzyme A + H+ | cytosol | 2.7.1.24 | coaE [WP_057806668_1] | -
Riboflavin kinase | ATP + Riboflavin => ADP + FMN + H+ | cytosol | 2.7.1.26 | ribF [WP_057808212_1] | -
FMN adenylyltransferase | ATP + FMN + H+ => Flavin adenine dinucleotide oxidized + Diphosphate | cytosol | 2.7.7.2 | ribF [WP_057808212_1] | -
FMN reductase | FMN + H+ + Nicotinamide adenine dinucleotide - reduced => Reduced FMN + Nicotinamide adenine dinucleotide | cytosol | 1.5.1.42 | LP475_RS00175 [WP_057807837_1] or WP_083479770.1 | -
FMN reductase | FMN + H+ + Nicotinamide adenine dinucleotide phosphate - reduced => Reduced FMN + Nicotinamide adenine dinucleotide phosphate | cytosol | 1.5.1.39 | LP475_RS00175 [WP_057807837_1] | -
5'-deoxyadenosine nuclosidase | 5'-Deoxyadenosine + H2O => 5'-deoxyribose + Adenine | cytosol | - | LP475_RS03190 [WP_057808123_1] | -
Biotin synthase | [2Fe-2S] iron-sulfur cluster + S-Adenosyl-L-methionine + Dethiobiotin => [2Fe-1S] desulfurated iron-sulfur cluster + Biotin + 5'-Deoxyadenosine + H+ + L-Methionine | cytosol | - | - | -
ISC [2Fe-2S] regeneration | [2Fe-1S] desulfurated iron-sulfur cluster + IscS with bound sulfur + IscU scaffold protein => 4 H+ + IscS sulfur acceptor protein + IscU with bound [2Fe-2S] cluster | cytosol | - | (LP475_RS02620 [WP_057807096_1] and sufU [WP_057808293_1]) or (LP475_RS03195 [WP_057808125_1] and sufU [WP_057808293_1]) | -
ISC Cysteine desulfuration | L-Cysteine + IscS sulfur acceptor protein => L-Alanine + IscS with bound sulfur | cytosol | - | LP475_RS02620 [WP_057807096_1] or LP475_RS03195 [WP_057808125_1] | -
ISC [2Fe-2S] Transfer | 4 H+ + IscU with bound [2Fe-2S] cluster => [2Fe-2S] iron-sulfur cluster + IscU scaffold protein | cytosol | - | (LP475_RS02620 [WP_057807096_1] and sufU [WP_057808293_1]) or (LP475_RS03195 [WP_057808125_1] and sufU [WP_057808293_1]) | -
Hypothetical enyme | H2O + Pyridoxamine 5'-phosphate => Phosphate + Pyridoxamine | cytosol | 3.1.3.74 | LP475_RS02900 [WP_057806999_1] | -
Pyridoxamine kinase | ATP + Pyridoxamine => ADP + H+ + Pyridoxamine 5'-phosphate | cytosol | 2.7.1.35 | - | -
Pyridoxine 5-phosphate phosphatase | H2O + Pyridoxine 5'-phosphate => Phosphate + Pyridoxine | cytosol | 3.1.3.74 | LP475_RS02900 [WP_057806999_1] or LP475_RS04950 [WP_057807612_1] | -
Pyridoxine kinase | ATP + Pyridoxine => ADP + H+ + Pyridoxine 5'-phosphate | cytosol | 2.7.1.35 | - | -
Pyridoxal kinase | ATP + Pyridoxal => ADP + H+ + Pyridoxal 5'-phosphate | cytosol | 2.7.1.35 | - | -
Pyridoxal 5-phosphate phosphatase | H2O + Pyridoxal 5'-phosphate => Phosphate + Pyridoxal | cytosol | 3.1.3.74 | yidA [WP_057806450_1] or LP475_RS02270 [WP_057806979_1] or LP475_RS02900 [WP_057806999_1] or LP475_RS04950 [WP_057807612_1] | -